Phospholipid Biosynthesis CL(14:0/16:0/16:1(9Z)/14:0) (SMP0595647)

Organism: Vibrio cholerae
Category: Metabolite Pathway / Metabolic
Propagated by homology from SMP0001052

Reactions among these elements
1. acyl-[acp]  + Glycerol 3-phosphate => a holo-[acyl-carrier protein] + LysoPA(14:0/0:0); enzyme: glycerol-3-phosphate acyltransferase
2. PA(14:0/16:0) + Hydrogen Ion + Cytidine triphosphate => Pyrophosphate + CDP-DG(14:0/16:0); enzyme: Phosphatidate cytidylyltransferase
3. Tetradecanoyl-CoA  + Glycerol 3-phosphate => Coenzyme A + LysoPA(14:0/0:0); enzyme: Glycerol-3-phosphate acyltransferase, glycerol-3-phosphate acyltransferase

Proteins
Glycerol-3-phosphate dehydrogenase [NAD(P)+]; Glycerol-3-phosphate acyltransferase; 1-acyl-sn-glycerol-3-phosphate acyltransferase; Phosphatidate cytidylyltransferase; CDP-diacylglycerol--serine O-phosphatidyltransferase; Phosphatidylserine decarboxylase proenzyme; CDP-diacylglycerol--glycerol-3-phosphate 3-phosphatidyltransferase; Phosphatidylglycerophosphatase A; Cardiolipin synthase A; Pyruvate dehydrogenase

Genes in the diagram
gpsA, plsB, F0H40_11970, FXE67_12295, pssA, psd, pgsA, FXE67_08510, pgpA, KIN13_23170, cls

Metabolites
acyl-[acp] ; a holo-[acyl-carrier protein]; Carbon dioxide; CDP-DG(14:0/16:0); CDP-DG(16:1(9Z)/14:0); CL(14:0/16:0/16:1(9Z)/14:0); Coenzyme A; Cytidine monophosphate; Cytidine triphosphate; Dihydroxyacetone phosphate; diphosphate; Ethanolamine; Glycerol; Glycerol 3-phosphate; Hydrogen Ion; L-Serine; LysoPA(14:0/0:0); NADP; NADPH; PA(14:0/16:0); PE(14:0/16:0); PG(14:0/16:0); PG(16:1(9Z)/14:0); PGP(16:1(9Z)/14:0); Phosphate; Protein; PS(14:0/16:0); Pyrophosphate; Tetradecanoyl-CoA ; Water

Summary
Phospholipids are membrane components in E. coli. The major phospholipids of E. coli are phosphatidylethanolamine, phosphatidylglycerol, and cardiolipin. All phospholipids contain sn-glycerol-3-phosphate esterified with fatty acids at the sn-1 and sn-2 positions. The reaction starts from a glycerone phosphate (dihydroxyacetone phosphate) produced in glycolysis. The glycerone phosphate is transformed into an sn-glycerol 3-phosphate (glycerol 3 phosphate) by NADPH-driven glycerol-3-phosphate dehydrogenase. sn-Glycerol 3-phosphate is transformed to a 1-acyl-sn-glycerol 3-phosphate (lysophosphatidic acid). This can be achieved by an sn-glycerol-3-phosphate acyltransferase that interacts either with a long-chain acyl-CoA or with an acyl-[acp]. The 1-acyl-sn-glycerol 3-phosphate is transformed into a 1,2-diacyl-sn-glycerol 3-phosphate (phosphatidic acid) through a 1-acylglycerol-3-phosphate O-acyltransferase. This compound is then converted into a CPD-diacylglycerol through a CTP phosphatidate cytididyltransferase. CPD-diacylglycerol can be transformed either into an L-1-phosphatidylserine or an L-1-phosphatidylglycerol-phosphate through a phosphatidylserine synthase or a phosphatidylglycerophosphate synthase, respectively. The L-1-phosphatidylserine transforms into L-1-phosphatidylethanolamine through a phosphatidylserine decarboxylase. On the other hand, L-1-phosphatidylglycerol-phosphate gets transformed into an L-1-phosphatidyl-glycerol through a phosphatidylglycerophosphatase. These 2 products combine to produce a cardiolipin and an ethanolamine. The L-1 phosphatidyl-glycerol can also interact with cardiolipin synthase resulting in a glycerol and a cardiolipin.